One subsystem of AGORA2 Staphylococcus aureus M0350, a genome-scale metabolic model of Staphylococcus aureus M0350, version 2.01: 4 reactions and 4 genes.

reaction | equation | compartment | EC | gene rule | PMID
Adenine Phosphoribosyltransferase | Adenine + 5-Phospho-alpha-D-ribose 1-diphosphate => AMP + Diphosphate | cytosol | 2.4.2.7, 2.4.2.8 | UGU_RS15115 | -
Guanine Phosphoribosyltransferase | Guanine + 5-Phospho-alpha-D-ribose 1-diphosphate => GMP + Diphosphate | cytosol | 2.4.2.22, 2.4.2.7, 2.4.2.8 | UGU_RS09315 | -
Hypoxanthine Phosphoribosyltransferase (Hypoxanthine) | Hypoxanthine + 5-Phospho-alpha-D-ribose 1-diphosphate => IMP + Diphosphate | cytosol | 2.4.2.8 | UGU_RS09315 | -
uracil phosphoribosyltransferase | 5-Phospho-alpha-D-ribose 1-diphosphate + uracil => Diphosphate + UMP | cytosol | 2.4.2.9 | (UGU_RS12660 or UGU_RS17640) and UGU_RS12660 | -

Subsystem: Nucleotide salvage pathway